AGORA2 Escherichia coli KTE3: Lysine metabolism
Organism: Escherichia coli KTE3
21 reactions and 26 genes.

- N2-Acetyl-L-aminoadipyl-delta-phosphate + NADPH → N2-Acetyl-L-aminoadipate semialdehyde + NADP+ + phosphate in the cytosol. Lysine biosynthesis AAA pathway 2/AcetylCoA to Lysine, encoded by WP_001289178.1 or WAU_RS03430 or WP_000799949.1. MetaNetX MNXR22677.
- H2O + Lysopine + NADP+ ⇌ H+ + L-lysine + NADPH + Pyruvate in the cytosol. N2-(D-1-carboxylethyl)-L-lysine:NADP+ oxidoreductase (L-lysine-forming), encoded by WP_001331506.1 or WAU_RS18785.
- L-lysine ⇌ (3S)-3,6-Diaminohexanoate in the cytosol. Lysine 2,3-aminomutase (EC 5.4.3.2), encoded by WAU_RS22280. MetaNetX MNXR3345.
- H+ + L-lysine → 1,5-Diaminopentane + CO2 in the cytosol. lysine decarboxylase (EC 4.1.1.18), encoded by (WAU_RS22375 or WP_001295380.1 or WP_000671170.1 or WP_001514079.1) or WAU_RS22675 or WAU_RS19700. MetaNetX MNXR3346.
- 1,5-Diaminopentane + 2-Oxoglutarate → L-glutamate + H2O + H+ + Piperideine in the cytosol. Cadaverine aminotranferase, no gene assigned.
- 5-Aminopentanoate + 2-Oxoglutarate ⇌ L-glutamate + 5-Oxopentanoate in the cytosol. 5-aminopentanoate:2-oxoglutarate aminotransferase (EC 2.6.1.48), no gene assigned. MetaNetX MNXR30727.
- 2-Oxoglutarate + N-Succinyl-LL-2,6-diaminoheptanedioate ⇌ L-glutamate + N-Succinyl-2-L-amino-6-oxoheptanedioate in the cytosol. succinyldiaminopimelate transaminase (EC 2.6.1.17), encoded by 1169316.3.4298_8.peg. MetaNetX MNXR32377.
- H2O + NAD+ + 5-Oxopentanoate ⇌ Glutarate + 2 H+ + NADH in the cytosol. glutarate-semialdehyde:NAD+ oxidoreductase (EC 1.2.1.20), no gene assigned. MetaNetX MNXR4009.
- ATP + CoA + Glutarate → ADP + glutaryl-CoA(5-) + phosphate in the cytosol. glutaryl-CoA synthetase (EC 6.2.1.6), no gene assigned.
- 2 H2O + NAD+ + Piperideine → 5-Aminopentanoate + H+ + NADH in the cytosol. Piperideine dehydrogenase (EC 1.5.1), no gene assigned.
- L-lysine ⇌ D-lysine in the cytosol. Lysine racemase, encoded by WAU_RS09320 or WAU_RS01285.
- D-lysine ⇌ 2,5-Diaminohexanoate in the cytosol. D-2,6-Diaminohexanoic acid 5,6-aminomutase, encoded by WP_000045295.1.
- L-Aspartate 4-semialdehyde + Pyruvate ⇌ 4-hydroxy-tetrahydrodipicolinate + H2O + H+ in the cytosol. 4-hydroxy-tetrahydrodipicolinate synthase, encoded by 1169316.3.1373.peg or 1169316.3.3285.peg.
- 4-hydroxy-tetrahydrodipicolinate + H+ + NADH ⇌ H2O + NAD+ + 2,3,4,5-Tetrahydrodipicolinate in the cytosol. 4-hydroxy-tetrahydrodipicolinate reductase, encoded by 1169316.3.751.peg.
- H2O + Succinyl-CoA + 2,3,4,5-Tetrahydrodipicolinate → CoA + N-Succinyl-2-L-amino-6-oxoheptanedioate in the cytosol. tetrahydrodipicolinate succinylase (EC 2.3.1.117), encoded by 1169316.3.898.peg. MetaNetX MNXR5036.
- H2O + N6-Acetyl-LL-2,6-diaminoheptanedioate ⇌ LL-2,6-Diaminoheptanedioate + Acetate in the cytosol. N-acetyl-L,L-diaminopimelate deacetylase (EC 3.5.1.47), encoded by 1169316.3.4771_17.peg. MetaNetX MNXR6536.
- LL-2,6-Diaminoheptanedioate ⇌ meso-2,6-Diaminoheptanedioate in the cytosol. diaminopimelate epimerase (EC 5.1.1.7), encoded by WAU_RS01560 or WP_001160654.1. MetaNetX MNXR1432.
- meso-2,6-Diaminoheptanedioate + H+ → CO2 + L-lysine in the cytosol. diaminopimelate decarboxylase (EC 4.1.1.20), encoded by 1169316.3.2959_21.peg. MetaNetX MNXR1430.
- S-Adenosyl-L-methionine + Peptidyl-L-lysine → Protein N6-Methyl-L-Lysine + S-Adenosyl-L-homocysteine in the cytosol. HMR 6975 (EC 2.1.1.43), encoded by WAU_RS09835. Rhea 51739; KEGG R03875.
- Protein N6-Methyl-L-Lysine + S-Adenosyl-L-methionine → Protein N6,N6-dimethyl-L-lysine + S-Adenosyl-L-homocysteine in the cytosol. S-Adenosyl-L-Methionine:Cytochrome-C-L-Lysine N6-Methyltransferase (EC 2.1.1.43), encoded by WAU_RS09835. Rhea 54199; KEGG R04866.
- H2O + N-Succinyl-LL-2,6-diaminoheptanedioate → LL-2,6-Diaminoheptanedioate + Succinate in the cytosol. succinyl-diaminopimelate desuccinylase (EC 3.5.1.18), encoded by 1169316.3.3278.peg. MetaNetX MNXR4792.